One subsystem of MEint10152Balanced (celawson87/reverseEcology), a genome-scale metabolic model of an organism or community that the file does not name: 3 reactions and 2 genes.

reaction | equation | compartment | EC | gene rule | PMID
L-Homoserine:NADP+ oxidoreductase | NADP + L-Homoserine <-> H+ + NADPH + L-Aspartate4-semialdehyde | cytoplasm | 1.1.1.3 | kb|g.236126.CDS.955 | -
L-Homoserine:NAD+ oxidoreductase | NAD + L-Homoserine <-> H+ + NADH + L-Aspartate4-semialdehyde | cytoplasm | 1.1.1.3 | kb|g.236126.CDS.955 | -
ATP:L-homoserine O-phosphotransferase | ATP + L-Homoserine <-> ADP + O-Phospho-L-homoserine | cytoplasm | 2.7.1.39 | kb|g.236126.CDS.953 | -

Genes: kb|g.236126.CDS.955, kb|g.236126.CDS.953

Subsystem: Threonine and Homoserine Biosynthesis|Methionine Biosynthesis